Transport [c, er] in Saccharomyces cerevisiae S288C
Subsystem of Model Exported from COBRA Toolbox (hongzhonglu/yeast_GEM_multi_omics_analysis), a genome-scale metabolic model of Saccharomyces cerevisiae S288C. It holds 27 reactions and 3 genes.

1. 1D-myo-inositol 1-phosphate transport (r_1562)
   1D-myo-inositol 1-phosphate (s_0127) <-> 1D-myo-inositol 1-phosphate (s_0126)  (cytoplasm)

2. ADP transport (r_1645)
   ADP (s_0394) <-> ADP (s_0395)  (cytoplasm)

3. ATP transport (r_1661)
   ATP (s_0434) <-> ATP (s_0435)  (cytoplasm)

4. CO2 transport (r_1691)
   CO2 (s_0456) <-> CO2 (s_0457)  (cytoplasm)

5. coenzyme A transport (r_1698)
   CoA (s_0529) <-> CoA (s_0530)  (cytoplasm)

6. dolichol phosphate transport (r_1748)
   dolichyl phosphate (s_0645) <-> dolichyl phosphate (s_0646)  (cytoplasm)

7. ergosta-5,6,22,24,(28)-tetraen-3beta-ol transport (r_1754)
   ergosta-5,7,22,24(28)-tetraen-3beta-ol (s_0662) <-> ergosta-5,7,22,24(28)-tetraen-3beta-ol (s_0663)  (cytoplasm)

8. ergosterol transport (r_1758)
   ergosterol (s_0667) <-> ergosterol (s_0666)  (cytoplasm)

9. H+ diffusion (r_1825)
   H+ (s_0794) <-> H+ (s_0795)  (cytoplasm)

10. hexacosanoyl-CoA transport (r_1833)
   hexacosanoyl-CoA (s_0816) <-> hexacosanoyl-CoA (s_0817)  (cytoplasm)

11. mannan transport (r_1932)
   mannan (s_1107) <-> mannan (s_1108)  (cytoplasm)

12. NADP(+) transport (r_1963)
   NADP(+) (s_1207) <-> NADP(+) (s_1208)  (cytoplasm)

13. NADPH transport (r_1964)
   NADPH (s_1212) <-> NADPH (s_1213)  (cytoplasm)

14. O2 transport (r_1977)
   oxygen (s_1275) <-> oxygen (s_1276)  (cytoplasm)

15. palmitoyl-CoA transport (r_1995)
   palmitoyl-CoA (s_1302) <-> palmitoyl-CoA (s_1303)  (cytoplasm)

16. squalene transport (r_2053)
   squalene (s_1447) <-> squalene (s_1448)  (cytoplasm)

17. squalene-2,3-epoxide transport (r_2054)
   (S)-2,3-epoxysqualene (s_0038) <-> (S)-2,3-epoxysqualene (s_0037)  (cytoplasm)

18. tetracosanoyl-CoA transport (r_2063)
   tetracosanoyl-CoA (s_1479) <-> tetracosanoyl-CoA (s_1480)  (cytoplasm)

19. water diffusion (r_2094)
   H2O (s_0803) <-> H2O (s_0804)  (cytoplasm)
   Genes: AQY2 or AQY1

20. long-chain base transport (r_4055)
   long-chain base backbone (s_3726) -> long-chain base backbone (s_3727)  (cytoplasm)
   Note: pseudo-reaction part of the SLIMEr formalism (PR #112); units in mg/gDWh

21. long-chain base phosphate transport (r_4056)
   long-chain base phosphate backbone (s_3728) -> long-chain base phosphate backbone (s_3729)  (cytoplasm)
   Note: pseudo-reaction part of the SLIMEr formalism (PR #112); units in mg/gDWh

22. Putative sulfate transporter YPR003C (r_4329)
   sulphate (s_1467) <-> sulphate (s_4016)  (cytoplasm)
   Genes: YPR003C
   Note: added after new annotation (PR #142)

23. acetate transport (r_4602)
   acetate (s_0362) <-> acetate (s_0363)  (cytoplasm)

24. O-phosphoethanolamine transport (r_4606)
   H+ (s_0794) + O-phosphoethanolamine (s_1239) <-> H+ (s_0795) + O-phosphoethanolamine (s_1240)  (cytoplasm)

25. UMP transport (r_4616)
   UMP (s_1545) <-> UMP (s_3781)  (cytoplasm)

26. glutathione transport (r_4618)
   glutathione (s_0750) <-> glutathione (s_3831)  (cytoplasm)

27. UDP-D-glucose transport (r_4627)
   UDP-D-glucose (s_1543) <-> UDP-D-glucose (s_4015)  (cytoplasm)